beta-Alanine metabolism - Brucella ceti TE10759-12
KEGG pathway bcet00410
Organism: Brucella ceti TE10759-12 (Prokaryotes > Bacteria > Alphaproteobacteria > Brucella)
Projected from a reference pathway through KEGG orthologs, so not all of it need apply to this organism.
Only part of this genome's gene assignments is listed here.
Class: Metabolism > Metabolism of other amino acids

Pyrimidine degradation, uracil => beta-alanine, thymine => 3-aminoisobutanoate (module M00046, complete in this genome)
(1) Uracil <=> 5,6-Dihydrouracil. 5,6-Dihydrouracil + NAD+ <=> Uracil + NADH + H+ (R00977, EC 1.3.1.1). Catalysed by dihydropyrimidine dehydrogenase (NAD+) subunit PreT: V910_101661; dihydropyrimidine dehydrogenase (NAD+) subunit PreA: V910_101662.
(2) 5,6-Dihydrouracil <=> 3-Ureidopropionate. 5,6-Dihydrouracil + H2O <=> 3-Ureidopropionate (R02269, EC 3.5.2.2). Catalysed by dihydropyrimidinase: hydA (V910_101666).
(3) 3-Ureidopropionate <=> beta-Alanine. 3-Ureidopropionate + H2O <=> beta-Alanine + CO2 + Ammonia (R00905, EC 3.5.1.6). Catalysed by beta-ureidopropionase / N-carbamoyl-L-amino-acid hydrolase: V910_101665.
(4) New starting compound: Thymine => (R)-5,6-Dihydrothymine. (R)-5,6-Dihydrothymine + NAD+ <=> Thymine + NADH + H+ (R11026, EC 1.3.1.1). Catalysed by dihydropyrimidine dehydrogenase (NAD+) subunit PreT: V910_101661; dihydropyrimidine dehydrogenase (NAD+) subunit PreA: V910_101662.
(5) (R)-5,6-Dihydrothymine => (R)-3-Ureidoisobutyrate. (R)-5,6-Dihydrothymine + H2O <=> (R)-3-Ureidoisobutyrate (R03055, EC 3.5.2.2). Catalysed by dihydropyrimidinase: hydA.
(6) (R)-3-Ureidoisobutyrate => (R)-3-Amino-2-methylpropanoate. (R)-3-Ureidoisobutyrate + H2O <=> (R)-3-Amino-2-methylpropanoate + CO2 + Ammonia (R04666, EC 3.5.1.6). Catalysed by beta-ureidopropionase / N-carbamoyl-L-amino-acid hydrolase: V910_101665.

Further reactions
  Propanoyl-CoA <=> Propenoyl-CoA. Electron-transferring flavoprotein + Propanoyl-CoA <=> Reduced electron-transferring flavoprotein + Propenoyl-CoA (R04432, EC 1.3.8.1). Catalysed by butyryl-CoA dehydrogenase: V910_200792.
  Propenoyl-CoA <=> 3-Hydroxypropionyl-CoA. 3-Hydroxypropionyl-CoA <=> Propenoyl-CoA + H2O (R03045, EC 4.2.1.17). Catalysed by enoyl-CoA hydratase: V910_101964, V910_200208, V910_200986; 3-hydroxyacyl-CoA dehydrogenase / enoyl-CoA hydratase / 3-hydroxybutyryl-CoA epimerase: V910_200491.
  3-Oxopropanoate => Acetyl-CoA. 3-Oxopropanoate + CoA + NAD+ <=> Acetyl-CoA + CO2 + NADH + H+ (R00705, EC 1.2.1.18, 1.2.1.27). Catalysed by malonate-semialdehyde dehydrogenase (acetylating) / methylmalonate-semialdehyde dehydrogenase: V910_100213.
  3-Oxopropanoate => Acetyl-CoA. 3-Oxopropanoate + CoA + NADP+ <=> Acetyl-CoA + CO2 + NADPH + H+ (R00706, EC 1.2.1.18). Catalysed by malonate-semialdehyde dehydrogenase (acetylating) / methylmalonate-semialdehyde dehydrogenase: V910_100213.
  3-Oxopropanoate <=> beta-Alanine. L-Alanine + 3-Oxopropanoate <=> Pyruvate + beta-Alanine (R00907, EC 2.6.1.18). Catalysed by beta-alanine--pyruvate transaminase: V910_200366.
  beta-Alanine => Pantothenate. ATP + (R)-Pantoate + beta-Alanine <=> AMP + Diphosphate + Pantothenate (R02473, EC 6.3.2.1). Catalysed by pantoate--beta-alanine ligase: V910_101615.
  L-Aspartate => beta-Alanine. L-Aspartate <=> beta-Alanine + CO2 (R00489, EC 4.1.1.15). Catalysed by glutamate decarboxylase: gadB (V910_200881).
  3-Aminopropanal => beta-Alanine. 3-Aminopropanal + NAD+ + H2O <=> beta-Alanine + NADH + H+ (R00904, EC 1.2.1.3). Catalysed by aldehyde dehydrogenase (NAD+): V910_200275, V910_200594.
  4-Aminobutyraldehyde => 4-Aminobutanoate. 4-Aminobutyraldehyde + NAD+ + H2O <=> 4-Aminobutanoate + NADH + H+ (R02549, EC 1.2.1.3). Catalysed by aldehyde dehydrogenase (NAD+): V910_200275, V910_200594.

Modules complete in this genome
  Pyrimidine degradation, uracil => beta-alanine, thymine => 3-aminoisobutanoate (M00046)
